2,4-dichlorotoluene degradation in an organism or community that the file does not name
Subsystem of GCA_900200035.1 (dienerlab/2026_strain_course), a genome-scale metabolic model of an organism or community that the file does not name. It holds 11 reactions and 1 gene.

1. 2-Chloro-2,5-dihydro-5-oxofuran-2-acetate lyase (decyclizing), EC 5.5.1.7
   2-Chloro-5-oxo-2,5-dihydrofuran-2-acetate <-> H+ + 3-Chloro-cis,cis-muconate  (cytosol)
   Genes: FZTC01000019_1_218

2. rxn06910, EC 5.5.1.7
   3-Chloro-cis,cis-muconate <-> 4-Carboxymethylenebut-2-en-4-olide + Cl-  (cytosol)
   Genes: FZTC01000019_1_218

3. rxn03693, EC 5.5.1.7
   Cl- + trans-2-Chlorodienelactone <-> 2,5-Dichloro-cis,cis-muconate  (cytosol)
   Genes: FZTC01000019_1_218

4. 2-chloro-2,5-dihydro-5-oxofuran-2-acetate lyase, EC 5.5.1.7
   2,3,5-Trichloro-cis,cis-muconate <-> Cl- + 2,5-Dichloro-carboxymethylenebut-2-en-4-olide  (cytosol)
   Genes: FZTC01000019_1_218

5. 2-chloro-2,5-dihydro-5-oxofuran-2-acetate lyase (decyclizing), EC 5.5.1.7
   2-Chloro-cis,cis-muconate <-> Cl- + trans-4-Carboxymethylenebut-2-en-4-olide  (cytosol)
   Genes: FZTC01000019_1_218

6. 2,3,5-trichlorodienelactone lyase (decyclizing), EC 5.5.1.7
   Tetrachloro-cis,cis-muconate <-> Cl- + 2,3,5-Trichlorodienelactone  (cytosol)
   Genes: FZTC01000019_1_218

7. chloromuconate cycloisomerase, EC 5.5.1.7
   3,5-Dichloro-2-methylmuconolactone <-> H+ + Cl- + 3-Chloro-2-methyldienelactone  (cytosol)
   Genes: FZTC01000019_1_218

8. chloromuconate cycloisomerase, EC 5.5.1.7
   3,5-Dichloro-2-methylmuconate <-> Cl- + 2-Chloro-5-methyl-cis-dienelactone  (cytosol)
   Genes: FZTC01000019_1_218

9. 4-Methylmuconolactone lyase (decyclizing), EC 5.5.1.1
   4-Methylmuconolactone <-> H+ + 3-Methyl-cis,cis-muconate  (cytosol)
   Genes: FZTC01000019_1_218

10. 5-fluoromuconolactone lyase (decyclizing), EC 5.5.1.7
   H+ + 2-Fluoro-cis,cis-muconate -> 5-Fluoromuconolactone  (cytosol)
   Genes: FZTC01000019_1_218

11. chloromuconate chloromuconate, EC 5.5.1.7
   H+ + 3,5-Dichloro-2-methylmuconate <-> 3,5-Dichloro-2-methylmuconolactone  (cytosol)
   Genes: FZTC01000019_1_218